Skeletal Muscle ['T3(81400)'] (ACabbia/tissueModels-distance): Glycerophospholipid metabolism
Organism: an organism or community that the file does not name
24 reactions and 50 genes.
The model file names no subsystems; reactions are grouped by the subsystem or pathway that their identifiers have in BiGG, VMH, KEGG or MetaCyc, so a group may be only a fragment of its pathway.

reaction | equation | compartment | EC | gene rule | PMID
Diacylglycerol phosphate kinase (homo sapiens) | ATP(4-) + diglyceride <-> ADP(3-) + H+ + phosphatidate(2-) | cytoplasm | - | HGNC:2849 or HGNC:2850 or HGNC:2851 or HGNC:2852 or HGNC:2853 or HGNC:2854 or HGNC:2855 or HGNC:2856 or HGNC:2857 | -
phosphatidate cytidylyltransferase | CTP(4-) + H+ + phosphatidate(2-) -> CDP-diacylglycerol(2-) + diphosphate(3-) | cytoplasm | - | HGNC:1800 or HGNC:1801 | -
phosphatidylinositol synthase (Homo sapiens) | CDP-diacylglycerol(2-) + myo-inositol <-> CMP(2-) + H+ + 1-phosphatidyl-1D-myo-inositol(1-) | cytoplasm | - | HGNC:1769 | -
phosphatidylinositol 4-kinase | ATP(4-) + 1-phosphatidyl-1D-myo-inositol(1-) -> ADP(3-) + H+ + 1-phosphatidyl-1D-myo-inositol 4-phosphate(3-) | cytoplasm | - | HGNC:30031 or HGNC:8983 or HGNC:8984 | -
phosphatidylinositol 4-phosphate 5-kinase | ATP(4-) + 4 H+ + 1-phosphatidyl-1D-myo-inositol 4-phosphate(3-) -> ADP(3-) + 1-phosphatidyl-1D-myo-inositol 4,5-bisphosphate | cytoplasm | - | HGNC:23785 or HGNC:23785 or HGNC:8994 or HGNC:8996 or HGNC:8995 or HGNC:23785 | -
phosphatidyl-CMP: glycerophosphate phosphatidyltransferase | CDP-diacylglycerol(2-) + sn-glycerol 3-phosphate(2-) + 2 H+ -> CMP(2-) + phosphatidylglycerol phosphate | cytoplasm | - | HGNC:30029 | -
Phosphatidylglycerol phosphate phosphatase (homo sapiens) | H2O + phosphatidylglycerol phosphate -> 3 H+ + phosphatidylglycerol(1-) + phosphate | cytoplasm | - | HGNC:26965 | -
RE3301 | H2O + phosphatidyl-L-serine(1-) <-> H+ + phosphatidate(2-) + L-serine | cytoplasm | - | HGNC:9068 | -
Phosphatidylserine synthase homo sapiens | phosphatidylcholine + L-serine <-> choline + phosphatidyl-L-serine(1-) | cytoplasm | - | HGNC:9587 | -
Choline kinase | ATP(4-) + choline -> ADP(3-) + choline phosphate(1-) + H+ | cytoplasm | 2.7.1.32 | HGNC:1937 or HGNC:1938 | -
choline phosphate cytididyltransferase | choline phosphate(1-) + CTP(4-) + H+ -> CDP-choline + diphosphate(3-) | cytoplasm | 2.7.7.15 | HGNC:8754 or HGNC:8755 | -
choline phosphotransferase | CDP-choline + diglyceride -> CMP(2-) + H+ + phosphatidylcholine | cytoplasm | - | HGNC:17852 or HGNC:24289 | -
choline phosphatase | H2O + phosphatidylcholine -> choline + H+ + phosphatidate(2-) | cytoplasm | - | HGNC:9067 or HGNC:9068 | -
phospholipase A2 | H2O + phosphatidylcholine -> fatty acid anion + H+ + 1-lysophosphatidylcholine | cytoplasm | - | HGNC:17934 or HGNC:18554 or HGNC:24791 or HGNC:30040 or HGNC:9031 or HGNC:9035 or HGNC:9036 or HGNC:9038 or HGNC:9039 | -
Phosphatidylserine synthase homo sapiens | phosphatidylethanolamine + L-serine <-> ethanolaminium(1+) + phosphatidyl-L-serine(1-) | cytoplasm | - | HGNC:15463 | -
ethanolamine phosphate phosphatase | O-phosphonatoethanaminium(1-) + H2O -> ethanolaminium(1+) + phosphate | cytoplasm | 3.1.3.75 | HGNC:16815 | -
glycerol-3-phosphate dehydrogenase (NAD) | sn-glycerol 3-phosphate(2-) + NAD(1-) <-> glycerone phosphate(2-) + H+ + NADH(2-) | cytoplasm | 1.1.1.8, 1.1.1.94 | HGNC:4455 | -
phospholipase A2 | H2O + phosphatidylcholine -> fatty acid anion + H+ + 1-lysophosphatidylcholine | extracellular space | - | HGNC:13414 or HGNC:18554 or HGNC:30040 or HGNC:9029 or HGNC:9030 or HGNC:9031 or HGNC:9033 or HGNC:9038 | -
Phosphatidylserine decarboxylase | H+ + phosphatidyl-L-serine(1-) -> CO2 + phosphatidylethanolamine | mitochondrion | - | HGNC:8999 | -
phosphatidylethanolamine N-methyltransferase | 3 S-adenosyl-L-methionine + phosphatidylethanolamine -> 3 S-adenosyl-L-homocysteine + 3 H+ + phosphatidylcholine | mitochondrion | - | HGNC:8830 | -
choline phosphatase | H2O + phosphatidylcholine -> choline + H+ + phosphatidate(2-) | mitochondrion | - | HGNC:9067 | -
phosphatidate cytidylyltransferase | CTP(4-) + H+ + phosphatidate(2-) -> CDP-diacylglycerol(2-) + diphosphate(3-) | mitochondrion | - | HGNC:1800 or HGNC:1801 | -
Glycerol:NADP+ oxidoreductase Glycerolipid metabolism EC:1.1.1.2 EC:1.1.1.72 | glycerol + NADP(3-) <-> D-glyceraldehyde + H+ + NADPH(4-) | cytoplasm | - | HGNC:380 or HGNC:381 | -
S-Adenosyl-L-methionine:ethanolamine-phosphate N-methyltransferase Glycerophospholipid metabolism EC:2.1.1.103 | S-adenosyl-L-methionine + O-phosphonatoethanaminium(1-) <-> N-methylethanolaminium phosphate(1-) + S-adenosyl-L-homocysteine + H+ | cytoplasm | 2.1.1.103 | - | -